Ruminococcus_sp_5_1_39BFAA (ChildrenGutMicrobialGEMs): Reactions with no subsystem (part 1 of 3)
Organism: Ruminococcus sp. 5
484 reactions.

reaction | equation | compartment | EC | gene rule | PMID
rxn08851: Lysophospholipase L2 (2-acylglycerophosphoglycerol, n-C18:1) | H2O + 2-Acyl-sn-glycero-3-phosphoglycerol octadec-11-enoyl <=> H+ + octadecenoate + Glycerophosphoglycerol | cytosol | 3.1.1.5 | - | -
rxn08814: Lysophospholipase L1 (2-acylglycerophosphoglycerol, n-C16:1) (periplasm) | H2O + 1-Acyl-sn-glycero-3-phosphoglycerol hexadec-9-enoyl <=> H+ + Glycerophosphoglycerol + hexadecenoate | cytosol | 3.1.1.5 | - | -
rxn08816: Lysophospholipase L1 (2-acylglycerophosphoglycerol, n-C18:1) (periplasm) | H2O + 1-Acyl-sn-glycero-3-phosphoglycerol octadec-11-enoyl <=> H+ + octadecenoate + Glycerophosphoglycerol | cytosol | 3.1.1.5 | - | -
rxn08812: Lysophospholipase L1 (2-acylglycerophosphoglycerol, n-C14:1) (periplasm) | H2O + 1-Acyl-sn-glycero-3-phosphoglycerol tetradec-7-enoyl <=> H+ + Glycerophosphoglycerol + tetradecenoate | cytosol | 3.1.1.5 | - | -
rxn08669: Glycerophosphodiester phosphodiesterase (Glycerophosphoglycerol) | H2O + Glycerophosphoglycerol <=> Glycerol-3-phosphate + Glycerol | cytosol | 3.1.4.46 | - | -
rxn08800: Lysophospholipase L1 (2-acylglycerophosphotidate, n-C16:1) (periplasm) | H2O + 1-hexadec-9-enoyl-sn-glycerol 3-phosphate <=> H+ + hexadecenoate + Glycerol-3-phosphate | cytosol | 3.1.1.5 | - | -
rxn08823: Lysophospholipase L2 (2-acylglycerophosphotidate, n-C18:1) | H2O + 2-octadec-11-enoyl-sn-glycerol 3-phosphate <=> H+ + octadecenoate + Glycerol-3-phosphate | cytosol | 3.1.1.5 | - | -
rxn10259: isoheptadecanoyl-CDPdiacylglycerol:sn-glycerol-3-phosphate 3-phosphatidyltransferase | Glycerol-3-phosphate + CDP-1,2-diisoheptadecanoylglycerol <=> CMP + Diisoheptadecanoylphosphatidylglycerophosphate | cytosol | 2.7.8.5 | - | -
rxn10265: isoheptadecanoyl-Phosphatidylglycerophosphate phosphohydrolase | H2O + Diisoheptadecanoylphosphatidylglycerophosphate => H+ + Phosphate + Diisoheptadecanoylphosphatidylglycerol | cytosol | 3.1.3.27 | unknown gene | -
rxn10337: isoheptadecanoyl-cardiolipin synthase | 2 Diisoheptadecanoylphosphatidylglycerol <=> Glycerol + Isoheptadecanoylcardiolipin (B. subtilis) | cytosol | - | - | -
rxn10340: isopentadecanoyl-cardiolipin synthase | 2 Diisopentadecanoylphosphatidylglycerol <=> Isopentadecanoylcardiolipin (B. subtilis) + Glycerol | cytosol | - | - | -
rxn10334: palmitoyl-cardiolipin synthase | 2 Phosphatidylglycerol dihexadecanoyl <=> Glycerol + Palmitoylcardiolipin (B. subtilis) | cytosol | - | - | -
rxn10338: anteisoheptadecanoyl-cardiolipin synthase | 2 Dianteisoheptadecanoylphosphatidylglycerol <=> Glycerol + Anteisoheptadecanoylcardiolipin (B. subtilis) | cytosol | - | - | -
rxn10341: anteisopentadecanoyl-cardiolipin synthase | 2 Dianteisopentadecanoylphosphatidylglycerol <=> Glycerol + Anteisopentadecanoylcardiolipin (B. subtilis) | cytosol | - | - | -
rxn10335: myristoyl-cardiolipin synthase | 2 Phosphatidylglycerol ditetradecanoyl <=> Glycerol + Myristoylcardiolipin (B. subtilis) | cytosol | - | - | -
rxn10342: isohexadecanoyl-cardiolipin synthase | 2 Diisohexadecanoylphosphatidylglycerol <=> Glycerol + Isohexadecanoylcardiolipin (B. subtilis) | cytosol | - | - | -
rxn10339: isotetradecanoyl-cardiolipin synthase | 2 Diisotetradecanoylphosphatidylglycerol <=> Glycerol + Isotetradecanoylcardiolipin (B. subtilis) | cytosol | - | - | -
rxn10336: stearoyl-cardiolipin synthase | 2 Phosphatidylglycerol dioctadecanoyl <=> Glycerol + Stearoylcardiolipin (B. subtilis) | cytosol | - | - | -
biomass0: GramPositiveBiomass auto biomass | 0.186842 L-Threonine + 0.409331 Glycine + 41.2914 ATP + 0.00793966 CoA + 0.193398 L-Arginine + 37.16 H2O + 0.0160065 TTP + 0.113498 L-Methionine + 0.267561 L-Alanine + 0.00793966 NADP + 0.00793966 Pyridoxal phosphate + 0.307716 L-Valine + 0.00793966 Mg + 0.00793966 Menaquinone 8 + 0.0424026 GTP + 0.00793966 ACP + 0.00793966 NAD + 0.00793966 Riboflavin + 0.261005 L-Glutamate + 0.148326 L-Aspartate + 0.216753 L-Serine + 0.00793966 Siroheme + 0.00793966 Fe2+ + 0.0261242 CTP + 0.161028 L-Proline + 0.00180606 Bactoprenyl diphosphate + 0.00180606 Peptidoglycan polymer (n subunits) + 0.056954 L-Cysteine + 0.00793966 Sulfate + 0.00793966 Putrescine + 0.00793966 Spermidine + 0.261005 L-Glutamine + 0.0160065 dATP + 0.00793966 GSH + 0.34746 L-Leucine + 0.11104 L-Tyrosine + 0.00793966 Tetrahydrofolate + 0.00793966 K+ + 0.00793966 S-Adenosyl-L-methionine + Protein biosynthesis + 0.00793966 5-Methyltetrahydrofolate + 0.00793966 10-Formyltetrahydrofolate + 0.0282247 UTP + DNA replication + 0.00793966 Co2+ + 0.148326 L-Asparagine + 0.00858713 Isoheptadecanoylcardiolipin (B. subtilis) + 0.00858713 Diisoheptadecanoylphosphatidylglycerol + 0.00793966 FAD + 0.00793966 Ubiquinone-8 + 0.00858713 Dianteisoheptadecanoylphosphatidylglycerol + 0.00858713 Anteisoheptadecanoylcardiolipin (B. subtilis) + 0.0544956 L-Tryptophan + 0.00793966 Calomide + 0.00793966 TPP + RNA transcription + 0.270429 L-Isoleucine + 0.00180606 glycerol teichoic acid (n=45), linked, glucose substituted + 0.00793966 Heme + 0.176189 L-Phenylalanine + 0.00858713 Dianteisoheptadecanoylphosphatidylethanolamine + 0.00793966 2-Demethylmenaquinone 8 + 0.0108696 dGTP + 0.323695 L-Lysine + 0.0819482 L-Histidine + 0.00793966 Cl- + 0.00858713 Diisoheptadecanoylphosphatidylethanolamine + 0.00858713 phosphatidylethanolamine dioctadecanoyl + 0.00793966 Zn2+ + 0.0108696 dCTP + 0.00180606 glycerol teichoic acid (n=45), linked, unsubstituted + 0.00793966 Cu2+ + 0.00858713 Stearoylcardiolipin (B. subtilis) + 0.00858713 Phosphatidylglycerol dioctadecanoyl + 0.00180606 glycerol teichoic acid (n=45), linked, D-ala substituted + 0.00793966 fe3 + 0.00180606 Stearoyllipoteichoic acid (n=24), linked, glucose substituted + 0.00180606 Anteisoheptadecanoyllipoteichoic acid (n=24), linked, unsubstituted + 0.00180606 Isoheptadecanoyllipoteichoic acid (n=24), linked, glucose substituted + 0.00180606 Isoheptadecanoyllipoteichoic acid (n=24), linked, D-alanine substituted + 0.00793966 Mn2+ + 0.00180606 Anteisoheptadecanoyllipoteichoic acid (n=24), linked, glucose substituted + 0.00180606 Anteisoheptadecanoyllipoteichoic acid (n=24), linked, D-alanine substituted + 0.00180606 Stearoyllipoteichoic acid (n=24), linked, D-alanine substituted + 0.00180606 Isoheptadecanoyllipoteichoic acid (n=24), linked, N-acetyl-D-glucosamine + 0.00793966 Ca2+ + 0.00180606 Stearoyllipoteichoic acid (n=24), linked, N-acetyl-D-glucosamine + 0.00180606 Stearoyllipoteichoic acid (n=24), linked, unsubstituted + 0.00180606 tcam + 0.00180606 Anteisoheptadecanoyllipoteichoic acid (n=24), linked, N-acetyl-D-glucosamine + 0.00180606 Isoheptadecanoyllipoteichoic acid (n=24), linked, unsubstituted => 0.184898 PPi + 41.257 H+ + 41.257 ADP + 41.2491 Phosphate + 0.00722423 Peptidoglycan polymer (n-1 subunits) + 0.00793966 Dimethylbenzimidazole + 0.00793966 Cobinamide + 0.00793966 apo-ACP + Biomass | cytosol | - | - | -
rxn10199: Peptidoglycan subunit synthesis | Peptidoglycan polymer (n-1 subunits) + Undecaprenyl-diphospho-N-acetylmuramoyl--N-acetylglucosamine-L-ala-D-glu-meso-2-6-diaminopimeloyl-D-ala-D-ala <=> Bactoprenyl diphosphate + Peptidoglycan polymer (n subunits) | cytosol | - | - | -
rxn10195: Teichoic acid (glucose substituted) export | Peptidoglycan polymer (n-1 subunits) + Prenol-45n teichoic acid-glucose substituted <=> Undecaprenylphosphate + glycerol teichoic acid (n=45), linked, glucose substituted | cytosol | 3.6.3.40 | - | -
rxn10194: Teichoic acid (unsubstituted) export | Peptidoglycan polymer (n-1 subunits) + Prenol-45n teichoic acid <=> Undecaprenylphosphate + glycerol teichoic acid (n=45), linked, unsubstituted | cytosol | 3.6.3.40 | - | -
rxn10196: Teichoic acid (D-alanine substituted) export | Peptidoglycan polymer (n-1 subunits) + Prenol-45n teichoic acid-alanine substituted <=> Undecaprenylphosphate + glycerol teichoic acid (n=45), linked, D-ala substituted | cytosol | 3.6.3.40 | - | -
rxn08040: UDP-N-acetylglucosamine:undecaprenylphosphate N-acetylglucosamine -1-phosphate transferase | UDP-N-acetylglucosamine + Undecaprenylphosphate => Undecaprenyl diphospho N-acetyl-glucosamine + UMP | cytosol | 2.7.8.33 | unknown gene | -
rxn03852: UDP-N-acetyl-D-mannosamine:N-acetyl-beta-D- | Undecaprenyl diphospho N-acetyl-glucosamine + UDP-N-acetyl-D-mannosamine <=> N-Acetyl-beta-D-mannosaminyl-1,4-N-acetyl-D- glucosaminyldiphosphoundecaprenol + UDP | cytosol | 2.4.1.187 | - | -
rxn10192: CDP-glycerol:poly(glycerophosphate) glycerophosphotransferase | N-Acetyl-beta-D-mannosaminyl-1,4-N-acetyl-D- glucosaminyldiphosphoundecaprenol + 45 CDPglycerol => 45 CMP + Prenol-45n teichoic acid | cytosol | 2.7.8.12 | unknown gene | -
rxn10193: Poly(glycerol-phosphate) alpha-glucosyltransferase | Prenol-45n teichoic acid + 45 UDP-glucose => 45 UDP + Prenol-45n teichoic acid-glucose substituted | cytosol | 2.4.1.52 | unknown gene | -
rxn10191: D-alanine-poly(phosphoribitol) ligase | 45 ATP + 45 D-Alanine + Prenol-45n teichoic acid => 45 PPi + 45 AMP + Prenol-45n teichoic acid-alanine substituted | cytosol | 6.1.1.13 | unknown gene | -
rxn10206: anteisoheptadecanoyl-glycerol-3-phosphate O-acyltransferase | fa12coa + Glycerol-3-phosphate => 1-anteisoheptadecanoyl-sn-glycerol 3-phosphate + CoA | cytosol | 2.3.1.15 | - | -
rxn10215: anteisoheptadecanoyl-1-acylglycerol-3-phosphate O-acyltransferase | 1-anteisoheptadecanoyl-sn-glycerol 3-phosphate + fa12coa => 1,2-dianteisoheptadecanoyl-sn-glycerol 3-phosphate + CoA | cytosol | 2.3.1.51 | - | -
rxn10221: anteisoheptadecanoyl-phosphatidate cytidylyltransferase | 1,2-dianteisoheptadecanoyl-sn-glycerol 3-phosphate + CTP <=> PPi + CDP-1,2-dianteisoheptadecanoylglycerol | cytosol | 2.7.7.41 | - | -
rxn10227: anteisoheptadecanoyl-CDPdiacylglycerol-serine O-phosphatidyltransferase | L-Serine + CDP-1,2-dianteisoheptadecanoylglycerol => H+ + CMP + Dianteisoheptadecanoylphosphatidylserine | cytosol | 2.7.8.8 | - | -
rxn10233: anteisoheptadecanoyl-phosphatidylserine decarboxylase | 2 H+ + Dianteisoheptadecanoylphosphatidylserine <=> CO2 + Dianteisoheptadecanoylphosphatidylethanolamine | cytosol | 4.1.1.65 | - | -
rxn10260: anteisoheptadecanoyl-CDPdiacylglycerol:sn-glycerol-3-phosphate 3-phosphatidyltransferase | Glycerol-3-phosphate + CDP-1,2-dianteisoheptadecanoylglycerol <=> CMP + Dianteisoheptadecanoylphosphatidylglycerophosphate | cytosol | 2.7.8.5 | - | -
rxn10266: anteisoheptadecanoyl-Phosphatidylglycerophosphate phosphohydrolase | H2O + Dianteisoheptadecanoylphosphatidylglycerophosphate => H+ + Phosphate + Dianteisoheptadecanoylphosphatidylglycerol | cytosol | 3.1.3.27 | unknown gene | -
rxn10254: anteisoheptadecanoyl-Diacylglycerol kinase | ADP + 1,2-dianteisoheptadecanoyl-sn-glycerol 3-phosphate => ATP + 1,2-Dianteisoheptadecanoyl-sn-glycerol | cytosol | 2.7.1.107 | unknown gene | -
rxn10284: anteisoheptadecanoyl-UDP-glucosyltransferase (monoglucosyl) | UDP-glucose + 1,2-Dianteisoheptadecanoyl-sn-glycerol => UDP + Monoglucosyl-1,2 dianteisoheptadecanoylglycerol | cytosol | - | unknown gene | -
rxn10275: anteisoheptadecanoyl-UDP-glucosyltransferase (diglucosyl) | UDP-glucose + Monoglucosyl-1,2 dianteisoheptadecanoylglycerol => UDP + Diglucosyl-1,2 dianteisoheptadecanoylglycerol | cytosol | - | unknown gene | -
rxn10293: anteisoheptadecanoyl-lipoteichoic acid synthesis (n=24), linked, unsubstituted | 24 CDPglycerol + Diglucosyl-1,2 dianteisoheptadecanoylglycerol => 24 CMP + Anteisoheptadecanoyllipoteichoic acid (n=24), linked, unsubstituted | cytosol | 2.7.8.12 | unknown gene | -
rxn10320: anteisoheptadecanoyl-lipoteichoic acid synthesis (n=24), unlinked, D-alanine substituted | 24 ATP + 24 D-Alanine + Anteisoheptadecanoyllipoteichoic acid (n=24), linked, unsubstituted => 24 PPi + 24 AMP + Anteisoheptadecanoyllipoteichoic acid (n=24), linked, D-alanine substituted | cytosol | - | unknown gene | -
rxn10302: anteisoheptadecanoyl-lipoteichoic acid synthesis (n=24), linked, glucose substituted | 24 UDP-glucose + Anteisoheptadecanoyllipoteichoic acid (n=24), linked, unsubstituted => 24 UDP + Anteisoheptadecanoyllipoteichoic acid (n=24), linked, glucose substituted | cytosol | 2.4.1.52 | unknown gene | -
rxn10311: anteisoheptadecanoyl-lipoteichoic acid synthesis (n=24), linked, N-acetylglucosamine substituted | 24 UDP-N-acetylglucosamine + Anteisoheptadecanoyllipoteichoic acid (n=24), linked, unsubstituted => 24 UDP + Anteisoheptadecanoyllipoteichoic acid (n=24), linked, N-acetyl-D-glucosamine | cytosol | 2.7.8.- | unknown gene | -
rxn08822: Lysophospholipase L2 (2-acylglycerophosphotidate, n-C18:0) | H2O + 2-octadecanoyl-sn-glycerol 3-phosphate <=> H+ + Glycerol-3-phosphate + ocdca | cytosol | 3.1.1.5 | - | -
rxn10203: myristoyl-glycerol-3-phosphate O-acyltransferase | Glycerol-3-phosphate + Myristoyl-CoA => CoA + 1-tetradecanoyl-sn-glycerol 3-phosphate | cytosol | 2.3.1.15 | - | -
rxn10212: myristoyl-1-acylglycerol-3-phosphate O-acyltransferase | 1-tetradecanoyl-sn-glycerol 3-phosphate + Myristoyl-CoA => CoA + 1,2-ditetradecanoyl-sn-glycerol 3-phosphate | cytosol | 2.3.1.51 | - | -
rxn08307: CDP-diacylglycerol synthetase (n-C14:0) | CTP + 1,2-ditetradecanoyl-sn-glycerol 3-phosphate <=> PPi + CDP-1,2-ditetradecanoylglycerol | cytosol | 2.7.7.41 | - | -
rxn09206: Phosphatidylserine syntase (n-C14:0) | L-Serine + CDP-1,2-ditetradecanoylglycerol => H+ + CMP + phosphatidylserine ditetradecanoyl | cytosol | 2.7.8.8 | - | -
rxn09198: Phosphatidylserine decarboxylase (n-C14:0) | 2 H+ + phosphatidylserine ditetradecanoyl <=> CO2 + phosphatidylethanolamine ditetradecanoyl | cytosol | 4.1.1.65 | - | -
rxn09109: Phosphatidylglycerol synthase (n-C14:0) | Glycerol-3-phosphate + CDP-1,2-ditetradecanoylglycerol <=> CMP + Phosphatidylglycerophosphate ditetradecanoyl | cytosol | 2.7.8.5 | - | -
rxn08797: Lysophospholipase L1 (2-acylglycerophosphotidate, n-C14:0) (periplasm) | H2O + 1-tetradecanoyl-sn-glycerol 3-phosphate <=> H+ + Glycerol-3-phosphate + Myristic acid | cytosol | 3.1.1.5 | - | -
rxn08549: glycerol-3-phosphate acyltransferase (C16:0) | Glycerol-3-phosphate + Palmitoyl-ACP => ACP + 1-hexadecanoyl-sn-glycerol 3-phosphate | cytosol | 2.3.1.15 | - | -
rxn05408: 2-methylpropionyl-CoA:[acyl-carrier-protein] transferase | ACP + Isobutyryl-CoA <=> CoA + isobutyryl-ACP | cytosol | 2.3.1.0 | - | -
rxn05409: 2-methylpropionyl-ACP:malonyl-[acyl-carrier-protein] C-acyltransferase (decarboxylating) | H+ + isobutyryl-ACP + Malonyl-acyl-carrierprotein- => CO2 + ACP + 4-methyl-3-oxo-pentanoyl-ACP | cytosol | 2.3.1.0 | - | -
rxn05458: hexadecanoyl-ACP:[acyl-carrier-protein] transferase | CoA + hexadecanoyl-acp <=> ACP + Palmitoyl-CoA | cytosol | 2.3.1.2 | - | -
rxn10211: palmitoyl-1-acylglycerol-3-phosphate O-acyltransferase | Palmitoyl-CoA + 1-hexadecanoyl-sn-glycerol 3-phosphate => CoA + 1,2-dihexadecanoyl-sn-glycerol 3-phosphate | cytosol | 2.3.1.51 | - | -
rxn08309: CDP-diacylglycerol synthetase (n-C16:0) | CTP + 1,2-dihexadecanoyl-sn-glycerol 3-phosphate <=> PPi + CDP-1,2-dihexadecanoylglycerol | cytosol | 2.7.7.41 | - | -
rxn09208: Phosphatidylserine syntase (n-C16:0) | L-Serine + CDP-1,2-dihexadecanoylglycerol => H+ + CMP + phosphatidylserine dihexadecanoyl | cytosol | 2.7.8.8 | - | -
rxn09200: Phosphatidylserine decarboxylase (n-C16:0) | 2 H+ + phosphatidylserine dihexadecanoyl <=> CO2 + phosphatidylethanolamine dihexadecanoyl | cytosol | 4.1.1.65 | - | -
rxn09111: Phosphatidylglycerol synthase (n-C16:0) | Glycerol-3-phosphate + CDP-1,2-dihexadecanoylglycerol <=> CMP + Phosphatidylglycerophosphate dihexadecanoyl | cytosol | 2.7.8.5 | - | -
rxn10202: palmitoyl-glycerol-3-phosphate O-acyltransferase | Glycerol-3-phosphate + Palmitoyl-CoA => CoA + 1-hexadecanoyl-sn-glycerol 3-phosphate | cytosol | 2.3.1.15 | - | -
rxn08799: Lysophospholipase L1 (2-acylglycerophosphotidate, n-C16:0) (periplasm) | H2O + 1-hexadecanoyl-sn-glycerol 3-phosphate <=> H+ + Glycerol-3-phosphate + Palmitate | cytosol | 3.1.1.5 | - | -
rxn10209: anteisopentadecanoyl-glycerol-3-phosphate O-acyltransferase | Glycerol-3-phosphate + fa4coa => CoA + 1-anteisopentadecanoyl-sn-glycerol 3-phosphate | cytosol | 2.3.1.15 | - | -
rxn10218: anteisopentadecanoyl-1-acylglycerol-3-phosphate O-acyltransferase | fa4coa + 1-anteisopentadecanoyl-sn-glycerol 3-phosphate => CoA + 1,2-dianteisopentadecanoyl-sn-glycerol 3-phosphate | cytosol | 2.3.1.51 | - | -
rxn10224: anteisopentadecanoyl-phosphatidate cytidylyltransferase | CTP + 1,2-dianteisopentadecanoyl-sn-glycerol 3-phosphate <=> PPi + CDP-1,2-dianteisopentadecanoylglycerol | cytosol | 2.7.7.41 | - | -
rxn10230: anteisopentadecanoyl-CDPdiacylglycerol-serine O-phosphatidyltransferase | L-Serine + CDP-1,2-dianteisopentadecanoylglycerol => H+ + CMP + Dianteisopentadecanoylphosphatidylserine | cytosol | 2.7.8.8 | - | -
rxn10236: anteisopentadecanoyl-phosphatidylserine decarboxylase | 2 H+ + Dianteisopentadecanoylphosphatidylserine <=> CO2 + Dianteisopentadecanoylphosphatidylethanolamine | cytosol | 4.1.1.65 | - | -
rxn10263: anteisopentadecanoyl-CDPdiacylglycerol:sn-glycerol-3-phosphate 3-phosphatidyltransferase | Glycerol-3-phosphate + CDP-1,2-dianteisopentadecanoylglycerol <=> CMP + Dianteisopentadecanoylphosphatidylglycerophosphate | cytosol | 2.7.8.5 | - | -
rxn08551: glycerol-3-phosphate acyltransferase (C18:0) | Glycerol-3-phosphate + Octadecanoyl-ACP => ACP + 1-octadecanoyl-sn-glycerol 3-phosphate | cytosol | 2.3.1.15 | - | -
rxn05453: 13-methyl-tetra-decanoyl-ACP:[acyl-carrier-protein] transferase | CoA + 13-methyl-tetra-decanoyl-ACP <=> ACP + fa3coa | cytosol | 2.3.1.0 | - | -
rxn10217: isopentadecanoyl-1-acylglycerol-3-phosphate O-acyltransferase | fa3coa + 1-isopentadecanoyl-sn-glycerol 3-phosphate => CoA + 1,2-diisopentadecanoyl-sn-glycerol 3-phosphate | cytosol | 2.3.1.51 | - | -
rxn10223: isopentadecanoyl-phosphatidate cytidylyltransferase | CTP + 1,2-diisopentadecanoyl-sn-glycerol 3-phosphate <=> PPi + CDP-1,2-diisopentadecanoylglycerol | cytosol | 2.7.7.41 | - | -
rxn10229: isopentadecanoyl-CDPdiacylglycerol-serine O-phosphatidyltransferase | L-Serine + CDP-1,2-diisopentadecanoylglycerol => H+ + CMP + Diisopentadecanoylphosphatidylserine | cytosol | 2.7.8.8 | - | -
rxn10235: isopentadecanoyl-phosphatidylserine decarboxylase | 2 H+ + Diisopentadecanoylphosphatidylserine <=> CO2 + Diisopentadecanoylphosphatidylethanolamine | cytosol | 4.1.1.65 | - | -
rxn10262: isopentadecanoyl-CDPdiacylglycerol:sn-glycerol-3-phosphate 3-phosphatidyltransferase | Glycerol-3-phosphate + CDP-1,2-diisopentadecanoylglycerol <=> CMP + Diisopentadecanoylphosphatidylglycerophosphate | cytosol | 2.7.8.5 | - | -
rxn10208: isopentadecanoyl-glycerol-3-phosphate O-acyltransferase | Glycerol-3-phosphate + fa3coa => CoA + 1-isopentadecanoyl-sn-glycerol 3-phosphate | cytosol | 2.3.1.15 | - | -
rxn05452: 14-methyl-hexa-decanoyl-ACP:[acyl-carrier-protein] transferase | CoA + 14-methyl-hexa-decanoyl-ACP <=> fa12coa + ACP | cytosol | 2.3.1.0 | - | -
rxn05459: stearyl-ACP:[acyl-carrier-protein] transferase | CoA + Octodecanoyl-ACP <=> ACP + strcoa | cytosol | 2.3.1.3 | - | -
rxn10204: stearoyl-glycerol-3-phosphate O-acyltransferase | Glycerol-3-phosphate + strcoa => CoA + 1-octadecanoyl-sn-glycerol 3-phosphate | cytosol | 2.3.1.15 | - | -
rxn08801: Lysophospholipase L1 (2-acylglycerophosphotidate, n-C18:0) (periplasm) | H2O + 1-octadecanoyl-sn-glycerol 3-phosphate <=> H+ + Glycerol-3-phosphate + ocdca | cytosol | 3.1.1.5 | - | -
rxn09114: Phosphatidylglycerol synthase (n-C18:1) | Glycerol-3-phosphate + CDP-1,2-dioctadec-11-enoylglycerol <=> CMP + Phosphatidylglycerophosphate dioctadec-11-enoyl | cytosol | 2.7.8.5 | - | -
rxn08817: Lysophospholipase L2 (2-acylglycerophosphotidate, n-C12:0) | H2O + 2-dodecanoyl-sn-glycerol 3-phosphate <=> H+ + Glycerol-3-phosphate + ddca | cytosol | 3.1.1.5 | - | -
rxn08821: Lysophospholipase L2 (2-acylglycerophosphotidate, n-C16:1) | H2O + 2-hexadec-9-enoyl-sn-glycerol 3-phosphate <=> H+ + hexadecenoate + Glycerol-3-phosphate | cytosol | 3.1.1.5 | - | -
rxn10205: isoheptadecanoyl-glycerol-3-phosphate O-acyltransferase | Glycerol-3-phosphate + fa11coa => CoA + 1-isoheptadecanoyl-sn-glycerol 3-phosphate | cytosol | 2.3.1.15 | - | -
rxn10214: isoheptadecanoyl-1-acylglycerol-3-phosphate O-acyltransferase | fa11coa + 1-isoheptadecanoyl-sn-glycerol 3-phosphate => CoA + 1,2-diisoheptadecanoyl-sn-glycerol 3-phosphate | cytosol | 2.3.1.51 | - | -
rxn10220: isoheptadecanoyl-phosphatidate cytidylyltransferase | CTP + 1,2-diisoheptadecanoyl-sn-glycerol 3-phosphate <=> PPi + CDP-1,2-diisoheptadecanoylglycerol | cytosol | 2.7.7.41 | - | -
rxn10226: isoheptadecanoyl-CDPdiacylglycerol-serine O-phosphatidyltransferase | L-Serine + CDP-1,2-diisoheptadecanoylglycerol => H+ + CMP + Diisoheptadecanoylphosphatidylserine | cytosol | 2.7.8.8 | - | -
rxn10232: isoheptadecanoyl-phosphatidylserine decarboxylase | 2 H+ + Diisoheptadecanoylphosphatidylserine <=> CO2 + Diisoheptadecanoylphosphatidylethanolamine | cytosol | 4.1.1.65 | - | -
rxn10253: isoheptadecanoyl-Diacylglycerol kinase | ADP + 1,2-diisoheptadecanoyl-sn-glycerol 3-phosphate => ATP + 1,2-Diisoheptadecanoyl-sn-glycerol | cytosol | 2.7.1.107 | unknown gene | -
rxn10283: isoheptadecanoyl-UDP-glucosyltransferase (monoglucosyl) | UDP-glucose + 1,2-Diisoheptadecanoyl-sn-glycerol => UDP + Monoglucosyl-1,2 diisoheptadecanoylglycerol | cytosol | - | unknown gene | -
rxn10274: isoheptadecanoyl-UDP-glucosyltransferase (diglucosyl) | UDP-glucose + Monoglucosyl-1,2 diisoheptadecanoylglycerol => UDP + Diglucosyl-1,2 diisoheptadecanoylglycerol | cytosol | - | unknown gene | -
rxn10292: isoheptadecanoyl-lipoteichoic acid synthesis (n=24), linked, unsubstituted | 24 CDPglycerol + Diglucosyl-1,2 diisoheptadecanoylglycerol => 24 CMP + Isoheptadecanoyllipoteichoic acid (n=24), linked, unsubstituted | cytosol | 2.7.8.12 | unknown gene | -
rxn10310: isoheptadecanoyl-lipoteichoic acid synthesis (n=24), linked, N-acetylglucosamine substituted | 24 UDP-N-acetylglucosamine + Isoheptadecanoyllipoteichoic acid (n=24), linked, unsubstituted => 24 UDP + Isoheptadecanoyllipoteichoic acid (n=24), linked, N-acetyl-D-glucosamine | cytosol | 2.7.8.- | unknown gene | -
rxn10319: isoheptadecanoyl-lipoteichoic acid synthesis (n=24), unlinked, D-alanine substituted | 24 ATP + 24 D-Alanine + Isoheptadecanoyllipoteichoic acid (n=24), linked, unsubstituted => 24 PPi + 24 AMP + Isoheptadecanoyllipoteichoic acid (n=24), linked, D-alanine substituted | cytosol | - | unknown gene | -
rxn10301: isoheptadecanoyl-lipoteichoic acid synthesis (n=24), linked, glucose substituted | 24 UDP-glucose + Isoheptadecanoyllipoteichoic acid (n=24), linked, unsubstituted => 24 UDP + Isoheptadecanoyllipoteichoic acid (n=24), linked, glucose substituted | cytosol | 2.4.1.52 | unknown gene | -
rxn08802: Lysophospholipase L1 (2-acylglycerophosphotidate, n-C18:1) (periplasm) | H2O + 1-octadec-11-enoyl-sn-glycerol 3-phosphate <=> H+ + octadecenoate + Glycerol-3-phosphate | cytosol | 3.1.1.5 | - | -
rxn09110: Phosphatidylglycerol synthase (n-C14:1) | Glycerol-3-phosphate + CDP-1,2-ditetradec-7-enoylglycerol <=> CMP + Phosphatidylglycerophosphate ditetradec-7-enoyl | cytosol | 2.7.8.5 | - | -
rxn08552: glycerol-3-phosphate acyltransferase (C18:1) | Glycerol-3-phosphate + Octadecenoyl-ACP => ACP + 1-octadec-11-enoyl-sn-glycerol 3-phosphate | cytosol | 2.3.1.15 | - | -
rxn05383: 3-methylbutanoyl-CoA:[acyl-carrier-protein] transferase | ACP + Isovaleryl-CoA <=> CoA + isovaleryl-ACP | cytosol | 2.3.1.0 | - | -
rxn05384: 3-methylbutanoyl-ACP:malonyl-[acyl-carrier-protein] C-acyltransferase (decarboxylating) | H+ + Malonyl-acyl-carrierprotein- + isovaleryl-ACP => CO2 + ACP + 5-methyl-3-oxo-hexanoyl-ACP | cytosol | 2.3.1.0 | - | -
rxn05456: 14-methyl-pentadecanoyl-ACP:[acyl-carrier-protein] transferase | CoA + 14-methyl-pentadecanoyl-ACP <=> ACP + fa6coa | cytosol | 2.3.1.0 | - | -
rxn10219: isohexadecanoyl-1-acylglycerol-3-phosphate O-acyltransferase | 1-isohexadecanoyl-sn-glycerol 3-phosphate + fa6coa => CoA + 1,2-diisohexadecanoyl-sn-glycerol 3-phosphate | cytosol | 2.3.1.51 | - | -
rxn10225: isohexadecanoyl-phosphatidate cytidylyltransferase | 1,2-diisohexadecanoyl-sn-glycerol 3-phosphate + CTP <=> PPi + CDP-1,2-diisohexadecanoylglycerol | cytosol | 2.7.7.41 | - | -
rxn10264: isohexadecanoyl-CDPdiacylglycerol:sn-glycerol-3-phosphate 3-phosphatidyltransferase | Glycerol-3-phosphate + CDP-1,2-diisohexadecanoylglycerol <=> CMP + Diisohexadecanoylphosphatidylglycerophosphate | cytosol | 2.7.8.5 | - | -
rxn10231: isohexadecanoyl-CDPdiacylglycerol-serine O-phosphatidyltransferase | L-Serine + CDP-1,2-diisohexadecanoylglycerol => H+ + CMP + Diisohexadecanoylphosphatidylserine | cytosol | 2.7.8.8 | - | -
rxn10237: isohexadecanoyl-phosphatidylserine decarboxylase | 2 H+ + Diisohexadecanoylphosphatidylserine <=> CO2 + Diisohexadecanoylphosphatidylethanolamine | cytosol | 4.1.1.65 | - | -
rxn10210: isohexadecanoyl-glycerol-3-phosphate O-acyltransferase | Glycerol-3-phosphate + fa6coa => CoA + 1-isohexadecanoyl-sn-glycerol 3-phosphate | cytosol | 2.3.1.15 | - | -
rxn05455: 12-methyl-tridecanoyl-ACP:[acyl-carrier-protein] transferase | CoA + 12-methyl-tridecanoyl-ACP <=> ACP + fa1coa | cytosol | 2.3.1.0 | - | -
rxn10207: isotetradecanoyl-glycerol-3-phosphate O-acyltransferase | Glycerol-3-phosphate + fa1coa => CoA + 1-isotetradecanoyl-sn-glycerol 3-phosphate | cytosol | 2.3.1.15 | - | -
rxn10216: isotetradecanoyl-1-acylglycerol-3-phosphate O-acyltransferase | fa1coa + 1-isotetradecanoyl-sn-glycerol 3-phosphate => CoA + 1,2-diisotetradecanoyl-sn-glycerol 3-phosphate | cytosol | 2.3.1.51 | - | -
rxn10222: isotetradecanoyl-phosphatidate cytidylyltransferase | CTP + 1,2-diisotetradecanoyl-sn-glycerol 3-phosphate <=> PPi + CDP-1,2-diisotetradecanoylglycerol | cytosol | 2.7.7.41 | - | -
rxn10261: isotetradecanoyl-CDPdiacylglycerol:sn-glycerol-3-phosphate 3-phosphatidyltransferase | Glycerol-3-phosphate + CDP-1,2-diisotetradecanoylglycerol <=> CMP + Diisotetradecanoylphosphatidylglycerophosphate | cytosol | 2.7.8.5 | - | -
rxn10228: isotetradecanoyl-CDPdiacylglycerol-serine O-phosphatidyltransferase | L-Serine + CDP-1,2-diisotetradecanoylglycerol => H+ + CMP + Diisotetradecanoylphosphatidylserine | cytosol | 2.7.8.8 | - | -
rxn10234: isotetradecanoyl-phosphatidylserine decarboxylase | 2 H+ + Diisotetradecanoylphosphatidylserine <=> CO2 + Diisotetradecanoylphosphatidylethanolamine | cytosol | 4.1.1.65 | - | -
rxn05451: 12-methyl-tetra-decanoyl-ACP:[acyl-carrier-protein] transferase | CoA + 12-methyl-tetra-decanoyl-ACP <=> ACP + fa4coa | cytosol | 2.3.1.0 | - | -
rxn05358: 2-methylbutanoyl-CoA:[acyl-carrier-protein] transferase | ACP + 2-Methylbutyryl-CoA <=> CoA + 2-methylbutyryl-ACP | cytosol | 2.3.1.0 | - | -
rxn05359: 4-methyl-3-oxo-hexanoyl-ACP:malonyl-[acyl-carrier-protein] C-acyltransferase (decarboxylating) | H+ + Malonyl-acyl-carrierprotein- + 2-methylbutyryl-ACP => CO2 + ACP + 4-methyl-3-oxo-hexanoyl-ACP | cytosol | 2.3.1.0 | - | -
rxn05457: tetradecanoyl-ACP:[acyl-carrier-protein] transferase | CoA + Myristoyl-ACP <=> ACP + Myristoyl-CoA | cytosol | 2.3.1.1 | - | -
rxn05454: 15-methyl-hexa-decanoyl-ACP:[acyl-carrier-protein] transferase | CoA + 15-methyl-hexa-decanoyl-ACP <=> ACP + fa11coa | cytosol | 2.3.1.0 | - | -
rxn05360: 4-methyl-3-oxo-hexanoyl-ACP:NADP+ oxidoreductase | H+ + NADPH + 4-methyl-3-oxo-hexanoyl-ACP <=> NADP + 4-methyl-3-hydroxy-hexanoyl-ACP | cytosol | 1.1.1.0 | - | -
rxn05361: 4-methyl-3-hydroxy-hexanoyl-ACP hydro-lyase | 4-methyl-3-hydroxy-hexanoyl-ACP => H2O + 4-methyl-trans-hex-2-enoyl-ACP | cytosol | 4.2.1.0 | unknown gene | -
rxn05433: 4-methyl-trans-hex-2-enoyl-ACP:NAD+ oxidoreductase (A-specific) | H+ + NADH + 4-methyl-trans-hex-2-enoyl-ACP => NAD + 4-methyl-hexanoyl-ACP | cytosol | 1.3.1.0 | unknown gene | -
rxn05363: 4-methyl-hexanoyl-ACP:malonyl-[acyl-carrier-protein] C-acyltransferase (decarboxylating) | H+ + Malonyl-acyl-carrierprotein- + 4-methyl-hexanoyl-ACP => CO2 + ACP + 6-methyl-3-oxo-octanoyl-ACP | cytosol | 2.3.1.0 | - | -
rxn05364: 6-methyl-3-oxo-octanoyl-ACP:NADP+ oxidoreductase | H+ + NADPH + 6-methyl-3-oxo-octanoyl-ACP <=> NADP + 6-methyl-3-hydroxy-octanoyl-ACP | cytosol | 1.1.1.0 | - | -
rxn05365: 6-methyl-3-hydroxy-octanoyl-ACP hydro-lyase | 6-methyl-3-hydroxy-octanoyl-ACP => H2O + 6-methyl-trans-oct-2-enoyl-ACP | cytosol | 4.2.1.0 | unknown gene | -
rxn05434: 6-methyl-trans-oct-2-enoyl-ACP:NAD+ oxidoreductase (A-specific) | H+ + NADH + 6-methyl-trans-oct-2-enoyl-ACP => NAD + 6-methyl-octanoyl-ACP | cytosol | 1.3.1.0 | unknown gene | -
rxn05367: 6-methyl-octanoyl-ACP:malonyl-[acyl-carrier-protein] C-acyltransferase (decarboxylating) | H+ + Malonyl-acyl-carrierprotein- + 6-methyl-octanoyl-ACP => CO2 + ACP + 8-methyl-3-oxo-decanoyl-ACP | cytosol | 2.3.1.0 | - | -
rxn05368: 8-methyl-3-oxo-decanoyl-ACP:NADP+ oxidoreductase | H+ + NADPH + 8-methyl-3-oxo-decanoyl-ACP <=> NADP + 8-methyl-3-hydroxy-decanoyl-ACP | cytosol | 1.1.1.0 | - | -
rxn05369: 8-methyl-3-hydroxy-decanoyl-ACP hydro-lyase | 8-methyl-3-hydroxy-decanoyl-ACP => H2O + 8-methyl-trans-dec-2-enoyl-ACP | cytosol | 4.2.1.0 | unknown gene | -
rxn05435: 8-methyl-trans-dec-2-enoyl-ACP:NAD+ oxidoreductase (A-specific) | H+ + NADH + 8-methyl-trans-dec-2-enoyl-ACP => NAD + 8-methyl-decanoyl-ACP | cytosol | 1.3.1.0 | unknown gene | -
rxn05371: 8-methyl-decanoyl-ACP:malonyl-[acyl-carrier-protein] C-acyltransferase (decarboxylating) | H+ + Malonyl-acyl-carrierprotein- + 8-methyl-decanoyl-ACP => CO2 + ACP + 10-methyl-3-oxo-dodecanoyl-ACP | cytosol | 2.3.1.0 | - | -
rxn05372: 10-methyl-3-oxo-dodecanoyl-ACP:NADP+ oxidoreductase | H+ + NADPH + 10-methyl-3-oxo-dodecanoyl-ACP <=> NADP + 10-methyl-3-hydroxy-dodecanoyl-ACP | cytosol | 1.1.1.0 | - | -
rxn05373: 10-methyl-3-hydroxy-dodecanoyl-ACP hydro-lyase | 10-methyl-3-hydroxy-dodecanoyl-ACP => H2O + 10-methyl-trans-dodec-2-enoyl-ACP | cytosol | 4.2.1.0 | unknown gene | -
rxn05436: 10-methyl-trans-dodec-2-enoyl-ACP:NAD+ oxidoreductase (A-specific) | H+ + NADH + 10-methyl-trans-dodec-2-enoyl-ACP => NAD + 10-methyl-dodecanoyl-ACP | cytosol | 1.3.1.0 | unknown gene | -
rxn05375: 10-methyl-dodecanoyl-ACP:malonyl-[acyl-carrier-protein] C-acyltransferase (decarboxylating) | H+ + Malonyl-acyl-carrierprotein- + 10-methyl-dodecanoyl-ACP => CO2 + ACP + 12-methyl-3-oxo-tetra-decanoyl-ACP | cytosol | 2.3.1.0 | - | -
rxn05376: 12-methyl-3-oxo-tetra-decanoyl-ACP:NADP+ oxidoreductase | H+ + NADPH + 12-methyl-3-oxo-tetra-decanoyl-ACP <=> NADP + 12-methyl-3-hydroxy-tetra-decanoyl-ACP | cytosol | 1.1.1.0 | - | -